# Ubiquinone and other terpenoid-quinone biosynthesis - Chlamydia trachomatis L2b/8200/07
KEGG pathway ctlq00130
Organism: Chlamydia trachomatis L2b/8200/07 (Prokaryotes > Bacteria > Chlamydiota > Chlamydia)
Projected from a reference pathway through KEGG orthologs, so not all of it need apply to this organism.
Class: Metabolism > Metabolism of cofactors and vitamins

Reactions
- 4-Hydroxybenzoate + all-trans-Polyprenyl diphosphate => 4-Hydroxy-3-polyprenylbenzoate. all-trans-Polyprenyl diphosphate + 4-Hydroxybenzoate <=> 4-Hydroxy-3-polyprenylbenzoate + Diphosphate (R05000, EC 2.5.1.39). Catalysed by 4-hydroxybenzoate polyprenyltransferase: L2B8200_00222.
- 2-Methoxy-6-all-trans-polyprenyl-1,4-benzoquinol => 5-Methoxy-2-methyl-3-(all-trans-polyprenyl)benzene-1,4-diol. S-Adenosyl-L-methionine + 2-Methoxy-6-all-trans-polyprenyl-1,4-benzoquinol <=> S-Adenosyl-L-homocysteine + 5-Methoxy-2-methyl-3-(all-trans-polyprenyl)benzene-1,4-diol (R09737, EC 2.1.1.201). Catalysed by demethylmenaquinone methyltransferase / 2-methoxy-6-polyprenyl-1,4-benzoquinol methylase: L2B8200_00446.
- Demethylmenaquinol => Menaquinol. Demethylmenaquinol + S-Adenosyl-L-methionine <=> Menaquinol + S-Adenosyl-L-homocysteine (R09736, EC 2.1.1.163). Catalysed by demethylmenaquinone methyltransferase / 2-methoxy-6-polyprenyl-1,4-benzoquinol methylase: L2B8200_00446.
- 4-Hydroxy-3-polyprenylbenzoate => 2-Polyprenylphenol. 2-Polyprenylphenol + CO2 <=> 4-Hydroxy-3-polyprenylbenzoate (R04985, EC 4.1.1.98). Catalysed by flavin prenyltransferase: L2B8200_00223.
- 3-[(1-Carboxyvinyl)oxy]benzoate => 6-Amino-6-deoxyfutalosine. S-Adenosyl-L-methionine + 3-[(1-Carboxyvinyl)oxy]benzoate + H2O <=> 6-Amino-6-deoxyfutalosine + L-Methionine + HCO3- (R10667, EC 2.5.1.120). Catalysed by aminodeoxyfutalosine synthase: L2B8200_00444.
- Dehypoxanthine futalosine => Cyclic dehypoxanthine futalosine. Dehypoxanthine futalosine + S-Adenosyl-L-methionine <=> Cyclic dehypoxanthine futalosine + 5'-Deoxyadenosine + L-Methionine (R08588, EC 1.21.98.1). Catalysed by cyclic dehypoxanthinyl futalosine synthase: L2B8200_00815.
- 2-Polyprenyl-6-methoxy-1,4-benzoquinone + S-Adenosyl-L-methionine <=> 2-Polyprenyl-3-methyl-6-methoxy-1,4-benzoquinone + S-Adenosyl-L-homocysteine (R08774). Catalysed by demethylmenaquinone methyltransferase / 2-methoxy-6-polyprenyl-1,4-benzoquinol methylase: L2B8200_00446.
